One subsystem of AGORA2 Salmonella enterica subsp enterica serovar Enteritidis str CDC 2010K 1543, a genome-scale metabolic model of Salmonella enterica subsp enterica serovar Enteritidis str CDC 2010K 1543, version 2.01: 8 reactions and 12 genes.

- L-3-Cyanoalanine + L-glutamate + H+ <=> gamma-Glutamyl-beta-cyanoalanine + H2O in the cytosol. (5-Glutamyl)-peptide:amino-acid 5-glutamyltransferase (EC 2.3.2.2), encoded by SEEE1543_RS27580. MetaNetX MNXR74185.
- L-3-Cyanoalanine + L-glutamate + 2 H+ => gamma-Glutamyl-3-aminopropiononitrile + CO2 + H2O in the cytosol. (5-Glutamyl)-peptide:amino-acid 5-glutamyltransferase (EC 2.3.2.2), encoded by SEEE1543_RS27580. MetaNetX MNXR79647.
- L-cysteinylglycine + H2O => L-cysteine + Glycine in the cytosol. Alanyl Aminopeptidase (Cys-Gly) (EC 3.4.11.1, 3.4.11.2, 3.4.11.23, 3.4.13.-, 3.4.13.18), encoded by SEEE1543_RS40060 or SEEE1543_RS42145 or SEEE1543_RS37760 or SEEE1543_RS28500 or SEEE1543_RS38385 or SEEE1543_RS30565 or (SEEE1543_RS38385 or SEEE1543_RS31425). Rhea 28786; KEGG R00899; MetaNetX MNXR95828.
- ATP + L-cysteine + L-glutamate => ADP + gamma-L-Glutamyl-L-cysteine + H+ + phosphate in the cytosol. Gamma-Glutamylcysteine Synthetase (EC 6.3.2.2), encoded by SEEE1543_RS25280. Rhea 13288; KEGG R00894; MetaNetX MNXR100074.
- ATP + gamma-L-Glutamyl-L-cysteine + Glycine => ADP + Reduced glutathione + H+ + phosphate in the cytosol. Glutathione Synthetase (EC 6.3.2.3), encoded by SEEE1543_RS44600. Rhea 13560; KEGG R00497; MetaNetX MNXR100450.
- 2 Reduced glutathione + Hydrogen peroxide => Oxidized glutathione + 2 H2O in the cytosol. Glutathione Peroxidase (EC 1.11.1.9), encoded by SEEE1543_RS33900. MetaNetX MNXR2828.
- 2 Reduced glutathione + NADP+ <=> Oxidized glutathione + H+ + NADPH in the cytosol. glutathione disulfide reductase (EC 1.8.1.7), encoded by SEEE1543_RS27805. MetaNetX MNXR2826.
- L-cysteinylglycine + L-glutamate => Reduced glutathione + H2O in the cytosol. Gamma-glutamyltransferase (EC 2.3.2.2), encoded by SEEE1543_RS27580. MetaNetX MNXR31648.

Genes: SEEE1543_RS27580, SEEE1543_RS40060, SEEE1543_RS42145, SEEE1543_RS37760, SEEE1543_RS28500, SEEE1543_RS38385, SEEE1543_RS30565, SEEE1543_RS31425, SEEE1543_RS25280, SEEE1543_RS33900, SEEE1543_RS27805, SEEE1543_RS44600

Subsystem: Glutathione metabolism